Urea cycle in Blautia nov ERR1204049
Subsystem of AGORA2 Blautia nov ERR1204049, a genome-scale metabolic model of Blautia nov ERR1204049, version 2.01. It holds 8 reactions and 8 genes.

- Acetyl-CoA + L-glutamate => N-acetyl-L-glutamate(2-) + CoA + H+ in the cytosol. N-acetylglutamate synthase (EC 2.3.1.1), encoded by ERR1204049.contigs.RAST.CDS.886.
- N(2)-acetyl-L-ornithine + H2O <=> Acetate + Ornithine in the cytosol. Acetylornithine deacetylase, reversible (EC 3.5.1.14, 3.5.1.16), encoded by ERR1204049.contigs.RAST.CDS.2038.
- Carbamoyl phosphate + Ornithine <=> L-citrulline + H+ + phosphate in the cytosol. ornithine carbamoyltransferase (EC 2.1.3.3), encoded by ERR1204049.contigs.RAST.CDS.317 or ERR1204049.contigs.RAST.CDS.2039.
- H+ + Ornithine => CO2 + Putrescine in the cytosol. Ornithine Decarboxylase (EC 4.1.1.17), encoded by ERR1204049.contigs.RAST.CDS.615.
- S-Adenosylmethioninamine + Putrescine => 5-Methylthioadenosine + H+ + Spermidine in the cytosol. Spermidine Synthase (EC 2.5.1.16), encoded by ERR1204049.contigs.RAST.CDS.2237.
- 2-acetamido-5-oxopentanoate + NADP+ + phosphate <=> N-acetyl-L-gamma-glutamyl phosphate(3-) + H+ + NADPH in the cytosol. N-acetyl-g-glutamyl-phosphate reductase (EC 1.2.1.38), encoded by ERR1204049.contigs.RAST.CDS.885.
- L-arginine + H2O => Ornithine + Urea in the cytosol. Arginase (EC 3.5.3.1), encoded by ERR1204049.contigs.RAST.CDS.1762.
- L-Glutamate 5-semialdehyde => 1-Pyrroline-5-carboxylate + H2O + H+ in the cytosol. L-Glutamate 5-Semialdehyde Dehydratase (Spontaneous), no gene assigned.

Genes: ERR1204049.contigs.RAST.CDS.886, ERR1204049.contigs.RAST.CDS.2038, ERR1204049.contigs.RAST.CDS.885, ERR1204049.contigs.RAST.CDS.1762, ERR1204049.contigs.RAST.CDS.317, ERR1204049.contigs.RAST.CDS.2039, ERR1204049.contigs.RAST.CDS.615, ERR1204049.contigs.RAST.CDS.2237